output_orthofinder_from_UTI89 (PaulineGHG/aucomana): L-lysine biosynthesis I
Organism: an organism or community that the file does not name
8 reactions and 12 genes.

reaction | equation | compartment | EC | gene rule | PMID
ASPARTATE-SEMIALDEHYDE-DEHYDROGENASE-RXN: USG-1 protein | NADP+ + L-aspartate 4-semialdehyde + phosphate <-> L-aspartyl-4-phosphate + NADPH + H+ | cytosol | - | (SF2395) or (SF3456) | -
ASPARTATEKIN-RXN: aspartokinase I | L-aspartate + ATP -> L-aspartyl-4-phosphate + ADP | cytosol | - | (SF4181) or (SF0002) or (SF4018) or (SF2503) | -
DIHYDRODIPICSYN-RXN: dihydrodipicolinate synthase | pyruvate + L-aspartate 4-semialdehyde -> (2S,4S)-4-hydroxy-2,3,4,5-tetrahydrodipicolinate + H2O + H+ | cytosol | - | SF2521 | -
RXN-14014: dihydrodipicolinate reductase | (2S,4S)-4-hydroxy-2,3,4,5-tetrahydrodipicolinate + NAD(P)H + H+ -> (S)-2,3,4,5-tetrahydrodipicolinate + NAD(P)+ + H2O | cytosol | - | SF0028 | -
TETHYDPICSUCC-RXN: 2,3,4,5-tetrahydropyridine-2-carboxylate N-succinyltransferase | H2O + succinyl-CoA + (S)-2,3,4,5-tetrahydrodipicolinate -> N-succinyl-2-amino-6-ketopimelate + coenzyme A | cytosol | - | SF0156 | -
SUCCDIAMINOPIMDESUCC-RXN: succinyl-diaminopimelate desuccinylase | H2O + N-succinyl-L,L-2,6-diaminopimelate -> L,L-diaminopimelate + succinate | cytosol | - | SF2514 | -
DIAMINOPIMEPIM-RXN: diaminopimelate epimerase | L,L-diaminopimelate <-> meso-diaminopimelate | cytosol | - | SF3887 | -
DIAMINOPIMDECARB-RXN: diaminopimelate decarboxylase | meso-diaminopimelate + H+ -> L-lysine + CO2 | cytosol | - | SF2848 | -